One subsystem of Lactobacillus_reuteri_CF48_3A_ (opencobra/cobratoolbox), a genome-scale metabolic model of Limosilactobacillus reuteri CF48-3A: 6 reactions and 6 genes.

- D-Fructose 1-phosphate ⇌ D-Glyceraldehyde + Dihydroxyacetone phosphate in the cytosol. D-Fructose 1-phosphate D-glyceraldehyde-3-phosphate-lyase (EC 4.1.2.13), encoded by 525341.3.peg.1058.
- D-Mannose 1-phosphate ⇌ D-Mannose 6-phosphate in the cytosol. phosphomannomutase (EC 5.4.2.8), encoded by 525341.3.peg.517.
- D-Mannose 6-phosphate ⇌ D-Fructose 6-phosphate in the cytosol. mannose-6-phosphate isomerase (EC 5.3.1.8), encoded by 525341.3.peg.1204.
- hydrogenphosphate + D-Fructose 6-phosphate → Water + Acetyl phosphate + D-Erythrose 4-phosphate in the cytosol. D-Fructose-6-phosphate D-erythrose-4-phosphate-lyase, encoded by 525341.3.peg.98.
- Nicotinamide adenine dinucleotide + D-glucitol → proton + Nicotinamide adenine dinucleotide - reduced + D-Fructose in the cytosol. D-sorbitol dehydrogenase (D-fructose producing) (EC 1.1.1.14, 1.1.1.15), encoded by 525341.3.peg.352.
- ATP + D-Fructose → proton + ADP + D-Fructose 6-phosphate in the cytosol. hexokinase (D-fructose:ATP) (EC 2.7.1.1, 2.7.1.4), encoded by 525341.3.peg.1618.

Genes: 525341.3.peg.98, 525341.3.peg.1058, 525341.3.peg.1618, 525341.3.peg.1204, 525341.3.peg.517, 525341.3.peg.352

Subsystem: Fructose and mannose metabolism